One subsystem of 378_genome (pavan-kumar-s/community_modelling), a genome-scale metabolic model of an organism or community that the file does not name: 9 reactions and 3 genes.

- Maltose + Amylotriose ⇌ D-Glucose + Maltotetraose in the cytosol. Amylomaltase (maltotriose) (EC 3.2.1.33, 2.4.1.25, 2.4.1.3), encoded by NODE_4_17889_19781.
- Maltose + Maltotetraose ⇌ D-Glucose + Maltopentaose in the cytosol. Amylomaltase (maltotetraose) (EC 3.2.1.33, 2.4.1.25, 2.4.1.3), encoded by NODE_4_17889_19781.
- Maltose + Maltopentaose ⇌ D-Glucose + Maltohexaose in the cytosol. Amylomaltase (maltopentaose) (EC 3.2.1.33, 2.4.1.25, 2.4.1.3), encoded by NODE_4_17889_19781.
- Maltose + Maltohexaose ⇌ D-Glucose + Maltoheptaose in the cytosol. Amylomaltase (maltohexaose) (EC 3.2.1.33, 2.4.1.25, 2.4.1.3), encoded by NODE_4_17889_19781.
- 4 H2O + starch (n=27, 3xalpha1-6, 23xalpha1-4)-e0 → 4 Maltose + starch (n=19, 3xalpha1-6, 15xalpha1-4)-e0 in the extracellular space. beta-amylase (exo, acting on 4 maltose residues at non-reducing end) (EC 3.2.1.2), no gene assigned.
- 6 H2O + Maltotridecaose-e0 → D-Glucose + 6 Maltose in the extracellular space. alpha or beta glcosidase (acting on maltotridecaose) (EC 3.2.1.1), encoded by NODE_1_667045_668589 or NODE_1_666876_665230.
- 3 H2O + Maltooctaose-e0 → 4 Maltose in the extracellular space. alpha or beta glcosidase (acting on maltooctaose) (EC 3.2.1.1), encoded by NODE_1_667045_668589 or NODE_1_666876_665230.
- 2 H2O + Maltohexaose-e0 → 3 Maltose in the extracellular space. alpha or beta glcosidase (acting on maltohexose) (EC 3.2.1.1), encoded by NODE_1_667045_668589 or NODE_1_666876_665230.
- 5 H2O + Maltoundecaose-e0 → D-Glucose + 5 Maltose in the extracellular space. alpha or beta glcosidase (acting on maltoundecaose) (EC 3.2.1.1), encoded by NODE_1_667045_668589 or NODE_1_666876_665230.

Genes: NODE_4_17889_19781, NODE_1_667045_668589, NODE_1_666876_665230

Subsystem: starch degradation II